Transport in Homo sapiens (part 98 of 114)
Subsystem of ecModel (SysBioChalmers/EnzymeConstrained_humanModels), a genome-scale metabolic model of Homo sapiens. It holds 21726 reactions and 2353 genes.
The model file names no subsystems; reactions are grouped by the subsystem or pathway that their identifiers have in BiGG, VMH, KEGG or MetaCyc, so a group may be only a fragment of its pathway.

reaction | equation | compartment | EC | gene rule | PMID
HMR_2999_REVNo5: (reversible) (No5) | 0.000231481 prot_O14975 [extracellular] + pmet_HMR_2999_REV [endoplasmic reticulum] -> (9Z,12Z,15Z,18Z)-TTA [endoplasmic reticulum] + ATP [endoplasmic reticulum] + CoA [endoplasmic reticulum] | several | - | SLC27A2 | -
HMR_2999_REVNo6: (reversible) (No6) | 0.000231481 prot_P33121 [extracellular] + pmet_HMR_2999_REV [endoplasmic reticulum] -> (9Z,12Z,15Z,18Z)-TTA [endoplasmic reticulum] + ATP [endoplasmic reticulum] + CoA [endoplasmic reticulum] | several | - | ACSL1 | -
HMR_2999_REVNo7: (reversible) (No7) | 0.000231481 prot_Q9UKU0 [extracellular] + pmet_HMR_2999_REV [endoplasmic reticulum] -> (9Z,12Z,15Z,18Z)-TTA [endoplasmic reticulum] + ATP [endoplasmic reticulum] + CoA [endoplasmic reticulum] | several | - | ACSL6 | -
HMR_2999_REVNo8: (reversible) (No8) | 0.000231481 prot_Q9ULC5 [extracellular] + pmet_HMR_2999_REV [endoplasmic reticulum] -> (9Z,12Z,15Z,18Z)-TTA [endoplasmic reticulum] + ATP [endoplasmic reticulum] + CoA [endoplasmic reticulum] | several | - | ACSL5 | -
HMR_3000_REVNo1: (reversible) (No1) | 0.000231481 prot_O60488 [extracellular] + pmet_HMR_3000_REV [endoplasmic reticulum] -> (6Z,9Z,12Z,15Z,18Z)-TPA [endoplasmic reticulum] + ATP [endoplasmic reticulum] + CoA [endoplasmic reticulum] | several | - | ACSL4 | -
HMR_3000_REVNo2: (reversible) (No2) | 0.000231481 prot_Q96GR2 [extracellular] + pmet_HMR_3000_REV [endoplasmic reticulum] -> (6Z,9Z,12Z,15Z,18Z)-TPA [endoplasmic reticulum] + ATP [endoplasmic reticulum] + CoA [endoplasmic reticulum] | several | - | ACSBG1 | -
HMR_3000_REVNo3: (reversible) (No3) | 0.000231481 prot_O95573 [extracellular] + pmet_HMR_3000_REV [endoplasmic reticulum] -> (6Z,9Z,12Z,15Z,18Z)-TPA [endoplasmic reticulum] + ATP [endoplasmic reticulum] + CoA [endoplasmic reticulum] | several | - | ACSL3 | -
HMR_3000_REVNo4: (reversible) (No4) | 0.000231481 prot_Q5FVE4 [extracellular] + pmet_HMR_3000_REV [endoplasmic reticulum] -> (6Z,9Z,12Z,15Z,18Z)-TPA [endoplasmic reticulum] + ATP [endoplasmic reticulum] + CoA [endoplasmic reticulum] | several | - | ACSBG2 | -
HMR_3000_REVNo5: (reversible) (No5) | 0.000231481 prot_O14975 [extracellular] + pmet_HMR_3000_REV [endoplasmic reticulum] -> (6Z,9Z,12Z,15Z,18Z)-TPA [endoplasmic reticulum] + ATP [endoplasmic reticulum] + CoA [endoplasmic reticulum] | several | - | SLC27A2 | -
HMR_3000_REVNo6: (reversible) (No6) | 0.000231481 prot_P33121 [extracellular] + pmet_HMR_3000_REV [endoplasmic reticulum] -> (6Z,9Z,12Z,15Z,18Z)-TPA [endoplasmic reticulum] + ATP [endoplasmic reticulum] + CoA [endoplasmic reticulum] | several | - | ACSL1 | -
HMR_3000_REVNo7: (reversible) (No7) | 0.000231481 prot_Q9UKU0 [extracellular] + pmet_HMR_3000_REV [endoplasmic reticulum] -> (6Z,9Z,12Z,15Z,18Z)-TPA [endoplasmic reticulum] + ATP [endoplasmic reticulum] + CoA [endoplasmic reticulum] | several | - | ACSL6 | -
HMR_3000_REVNo8: (reversible) (No8) | 0.000231481 prot_Q9ULC5 [extracellular] + pmet_HMR_3000_REV [endoplasmic reticulum] -> (6Z,9Z,12Z,15Z,18Z)-TPA [endoplasmic reticulum] + ATP [endoplasmic reticulum] + CoA [endoplasmic reticulum] | several | - | ACSL5 | -
HMR_3001_REVNo1: (reversible) (No1) | 0.000231481 prot_O60488 [extracellular] + pmet_HMR_3001_REV [endoplasmic reticulum] -> (4Z,7Z,10Z,13Z,16Z)-DPA [endoplasmic reticulum] + ATP [endoplasmic reticulum] + CoA [endoplasmic reticulum] | several | - | ACSL4 | -
HMR_3001_REVNo2: (reversible) (No2) | 0.000231481 prot_Q96GR2 [extracellular] + pmet_HMR_3001_REV [endoplasmic reticulum] -> (4Z,7Z,10Z,13Z,16Z)-DPA [endoplasmic reticulum] + ATP [endoplasmic reticulum] + CoA [endoplasmic reticulum] | several | - | ACSBG1 | -
HMR_3001_REVNo3: (reversible) (No3) | 0.000231481 prot_O95573 [extracellular] + pmet_HMR_3001_REV [endoplasmic reticulum] -> (4Z,7Z,10Z,13Z,16Z)-DPA [endoplasmic reticulum] + ATP [endoplasmic reticulum] + CoA [endoplasmic reticulum] | several | - | ACSL3 | -
HMR_3001_REVNo4: (reversible) (No4) | 0.000231481 prot_Q5FVE4 [extracellular] + pmet_HMR_3001_REV [endoplasmic reticulum] -> (4Z,7Z,10Z,13Z,16Z)-DPA [endoplasmic reticulum] + ATP [endoplasmic reticulum] + CoA [endoplasmic reticulum] | several | - | ACSBG2 | -
HMR_3001_REVNo5: (reversible) (No5) | 0.000231481 prot_O14975 [extracellular] + pmet_HMR_3001_REV [endoplasmic reticulum] -> (4Z,7Z,10Z,13Z,16Z)-DPA [endoplasmic reticulum] + ATP [endoplasmic reticulum] + CoA [endoplasmic reticulum] | several | - | SLC27A2 | -
HMR_3001_REVNo6: (reversible) (No6) | 0.000231481 prot_P33121 [extracellular] + pmet_HMR_3001_REV [endoplasmic reticulum] -> (4Z,7Z,10Z,13Z,16Z)-DPA [endoplasmic reticulum] + ATP [endoplasmic reticulum] + CoA [endoplasmic reticulum] | several | - | ACSL1 | -
HMR_3001_REVNo7: (reversible) (No7) | 0.000231481 prot_Q9UKU0 [extracellular] + pmet_HMR_3001_REV [endoplasmic reticulum] -> (4Z,7Z,10Z,13Z,16Z)-DPA [endoplasmic reticulum] + ATP [endoplasmic reticulum] + CoA [endoplasmic reticulum] | several | - | ACSL6 | -
HMR_3001_REVNo8: (reversible) (No8) | 0.000231481 prot_Q9ULC5 [extracellular] + pmet_HMR_3001_REV [endoplasmic reticulum] -> (4Z,7Z,10Z,13Z,16Z)-DPA [endoplasmic reticulum] + ATP [endoplasmic reticulum] + CoA [endoplasmic reticulum] | several | - | ACSL5 | -
HMR_3002_REVNo1: (reversible) (No1) | 0.000231481 prot_O60488 [extracellular] + pmet_HMR_3002_REV [endoplasmic reticulum] -> (11Z,14Z)-eicosadienoic acid [endoplasmic reticulum] + ATP [endoplasmic reticulum] + CoA [endoplasmic reticulum] | several | - | ACSL4 | -
HMR_3002_REVNo2: (reversible) (No2) | 0.000231481 prot_Q96GR2 [extracellular] + pmet_HMR_3002_REV [endoplasmic reticulum] -> (11Z,14Z)-eicosadienoic acid [endoplasmic reticulum] + ATP [endoplasmic reticulum] + CoA [endoplasmic reticulum] | several | - | ACSBG1 | -
HMR_3002_REVNo3: (reversible) (No3) | 0.000231481 prot_O95573 [extracellular] + pmet_HMR_3002_REV [endoplasmic reticulum] -> (11Z,14Z)-eicosadienoic acid [endoplasmic reticulum] + ATP [endoplasmic reticulum] + CoA [endoplasmic reticulum] | several | - | ACSL3 | -
HMR_3002_REVNo4: (reversible) (No4) | 0.000231481 prot_Q5FVE4 [extracellular] + pmet_HMR_3002_REV [endoplasmic reticulum] -> (11Z,14Z)-eicosadienoic acid [endoplasmic reticulum] + ATP [endoplasmic reticulum] + CoA [endoplasmic reticulum] | several | - | ACSBG2 | -
HMR_3002_REVNo5: (reversible) (No5) | 0.000231481 prot_O14975 [extracellular] + pmet_HMR_3002_REV [endoplasmic reticulum] -> (11Z,14Z)-eicosadienoic acid [endoplasmic reticulum] + ATP [endoplasmic reticulum] + CoA [endoplasmic reticulum] | several | - | SLC27A2 | -
HMR_3002_REVNo6: (reversible) (No6) | 0.000231481 prot_P33121 [extracellular] + pmet_HMR_3002_REV [endoplasmic reticulum] -> (11Z,14Z)-eicosadienoic acid [endoplasmic reticulum] + ATP [endoplasmic reticulum] + CoA [endoplasmic reticulum] | several | - | ACSL1 | -
HMR_3002_REVNo7: (reversible) (No7) | 0.000231481 prot_Q9UKU0 [extracellular] + pmet_HMR_3002_REV [endoplasmic reticulum] -> (11Z,14Z)-eicosadienoic acid [endoplasmic reticulum] + ATP [endoplasmic reticulum] + CoA [endoplasmic reticulum] | several | - | ACSL6 | -
HMR_3002_REVNo8: (reversible) (No8) | 0.000231481 prot_Q9ULC5 [extracellular] + pmet_HMR_3002_REV [endoplasmic reticulum] -> (11Z,14Z)-eicosadienoic acid [endoplasmic reticulum] + ATP [endoplasmic reticulum] + CoA [endoplasmic reticulum] | several | - | ACSL5 | -
HMR_3003_REVNo1: (reversible) (No1) | 0.000231481 prot_O60488 [extracellular] + pmet_HMR_3003_REV [endoplasmic reticulum] -> (13Z,16Z)-docosadienoic acid [endoplasmic reticulum] + ATP [endoplasmic reticulum] + CoA [endoplasmic reticulum] | several | - | ACSL4 | -
HMR_3003_REVNo2: (reversible) (No2) | 0.000231481 prot_Q96GR2 [extracellular] + pmet_HMR_3003_REV [endoplasmic reticulum] -> (13Z,16Z)-docosadienoic acid [endoplasmic reticulum] + ATP [endoplasmic reticulum] + CoA [endoplasmic reticulum] | several | - | ACSBG1 | -
HMR_3003_REVNo3: (reversible) (No3) | 0.000231481 prot_O95573 [extracellular] + pmet_HMR_3003_REV [endoplasmic reticulum] -> (13Z,16Z)-docosadienoic acid [endoplasmic reticulum] + ATP [endoplasmic reticulum] + CoA [endoplasmic reticulum] | several | - | ACSL3 | -
HMR_3003_REVNo4: (reversible) (No4) | 0.000231481 prot_Q5FVE4 [extracellular] + pmet_HMR_3003_REV [endoplasmic reticulum] -> (13Z,16Z)-docosadienoic acid [endoplasmic reticulum] + ATP [endoplasmic reticulum] + CoA [endoplasmic reticulum] | several | - | ACSBG2 | -
HMR_3003_REVNo5: (reversible) (No5) | 0.000231481 prot_O14975 [extracellular] + pmet_HMR_3003_REV [endoplasmic reticulum] -> (13Z,16Z)-docosadienoic acid [endoplasmic reticulum] + ATP [endoplasmic reticulum] + CoA [endoplasmic reticulum] | several | - | SLC27A2 | -
HMR_3003_REVNo6: (reversible) (No6) | 0.000231481 prot_P33121 [extracellular] + pmet_HMR_3003_REV [endoplasmic reticulum] -> (13Z,16Z)-docosadienoic acid [endoplasmic reticulum] + ATP [endoplasmic reticulum] + CoA [endoplasmic reticulum] | several | - | ACSL1 | -
HMR_3003_REVNo7: (reversible) (No7) | 0.000231481 prot_Q9UKU0 [extracellular] + pmet_HMR_3003_REV [endoplasmic reticulum] -> (13Z,16Z)-docosadienoic acid [endoplasmic reticulum] + ATP [endoplasmic reticulum] + CoA [endoplasmic reticulum] | several | - | ACSL6 | -
HMR_3003_REVNo8: (reversible) (No8) | 0.000231481 prot_Q9ULC5 [extracellular] + pmet_HMR_3003_REV [endoplasmic reticulum] -> (13Z,16Z)-docosadienoic acid [endoplasmic reticulum] + ATP [endoplasmic reticulum] + CoA [endoplasmic reticulum] | several | - | ACSL5 | -
HMR_2459_REVNo1: (reversible) (No1) | 5.55556e-05 prot_P34913 [extracellular] + pmet_HMR_2459_REV [cytosol] -> 9(10)-EpOME [cytosol] + H2O [cytosol] | several | - | EPHX2 | -
HMR_2459_REVNo2: (reversible) (No2) | 0.000207452 prot_P07099 [extracellular] + pmet_HMR_2459_REV [cytosol] -> 9(10)-EpOME [cytosol] + H2O [cytosol] | several | - | EPHX1 | -
HMR_2460_REVNo1: (reversible) (No1) | 5.55556e-05 prot_P34913 [extracellular] + pmet_HMR_2460_REV [endoplasmic reticulum] -> 9(10)-EpOME [endoplasmic reticulum] + H2O [endoplasmic reticulum] | several | - | EPHX2 | -
HMR_2460_REVNo2: (reversible) (No2) | 0.000207452 prot_P07099 [extracellular] + pmet_HMR_2460_REV [endoplasmic reticulum] -> 9(10)-EpOME [endoplasmic reticulum] + H2O [endoplasmic reticulum] | several | - | EPHX1 | -
HMR_2461_REVNo1: (reversible) (No1) | 1.93992e-07 prot_P36537 [extracellular] + pmet_HMR_2461_REV [cytosol] -> 9,10-hydroxyoctadec-12(Z)-enoate [cytosol] + UDP-glucuronate [cytosol] | several | - | UGT2B10 | -
HMR_2461_REVNo2: (reversible) (No2) | 1.93992e-07 prot_Q6UWM9 [extracellular] + pmet_HMR_2461_REV [cytosol] -> 9,10-hydroxyoctadec-12(Z)-enoate [cytosol] + UDP-glucuronate [cytosol] | several | - | UGT2A3 | -
HMR_2461_REVNo3: (reversible) (No3) | 1.93992e-07 prot_Q9BY64 [extracellular] + pmet_HMR_2461_REV [cytosol] -> 9,10-hydroxyoctadec-12(Z)-enoate [cytosol] + UDP-glucuronate [cytosol] | several | - | UGT2B28 | -
HMR_2461_REVNo4: (reversible) (No4) | 1.93992e-07 prot_Q6NUS8 [extracellular] + pmet_HMR_2461_REV [cytosol] -> 9,10-hydroxyoctadec-12(Z)-enoate [cytosol] + UDP-glucuronate [cytosol] | several | - | UGT3A1 | -
HMR_2461_REVNo5: (reversible) (No5) | 1.93992e-07 prot_P06133 [extracellular] + pmet_HMR_2461_REV [cytosol] -> 9,10-hydroxyoctadec-12(Z)-enoate [cytosol] + UDP-glucuronate [cytosol] | several | - | UGT2B4 | -
HMR_2461_REVNo6: (reversible) (No6) | 1.93992e-07 prot_P19224 [extracellular] + pmet_HMR_2461_REV [cytosol] -> 9,10-hydroxyoctadec-12(Z)-enoate [cytosol] + UDP-glucuronate [cytosol] | several | - | UGT1A6 | -
HMR_2461_REVNo7: (reversible) (No7) | 1.93992e-07 prot_Q3SY77 [extracellular] + pmet_HMR_2461_REV [cytosol] -> 9,10-hydroxyoctadec-12(Z)-enoate [cytosol] + UDP-glucuronate [cytosol] | several | - | UGT3A2 | -
HMR_2461_REVNo8: (reversible) (No8) | 1.93992e-07 prot_P16662 [extracellular] + pmet_HMR_2461_REV [cytosol] -> 9,10-hydroxyoctadec-12(Z)-enoate [cytosol] + UDP-glucuronate [cytosol] | several | - | UGT2B7 | -
HMR_2461_REVNo9: (reversible) (No9) | 1.93992e-07 prot_Q9Y4X1 [extracellular] + pmet_HMR_2461_REV [cytosol] -> 9,10-hydroxyoctadec-12(Z)-enoate [cytosol] + UDP-glucuronate [cytosol] | several | - | UGT2A1 | -
HMR_2461_REVNo10: (reversible) (No10) | 1.93992e-07 prot_P54855 [extracellular] + pmet_HMR_2461_REV [cytosol] -> 9,10-hydroxyoctadec-12(Z)-enoate [cytosol] + UDP-glucuronate [cytosol] | several | - | UGT2B15 | -
HMR_2461_REVNo11: (reversible) (No11) | 1.93992e-07 prot_O75795 [extracellular] + pmet_HMR_2461_REV [cytosol] -> 9,10-hydroxyoctadec-12(Z)-enoate [cytosol] + UDP-glucuronate [cytosol] | several | - | UGT2B17 | -
HMR_2461_REVNo12: (reversible) (No12) | 1.93992e-07 prot_O75310 [extracellular] + pmet_HMR_2461_REV [cytosol] -> 9,10-hydroxyoctadec-12(Z)-enoate [cytosol] + UDP-glucuronate [cytosol] | several | - | UGT2B11 | -
HMR_2461_REVNo13: (reversible) (No13) | 1.93992e-07 prot_P35504 [extracellular] + pmet_HMR_2461_REV [cytosol] -> 9,10-hydroxyoctadec-12(Z)-enoate [cytosol] + UDP-glucuronate [cytosol] | several | - | UGT1A5 | -
HMR_2461_REVNo14: (reversible) (No14) | 1.93992e-07 prot_P22309 [extracellular] + pmet_HMR_2461_REV [cytosol] -> 9,10-hydroxyoctadec-12(Z)-enoate [cytosol] + UDP-glucuronate [cytosol] | several | - | UGT1A1 | -
HMR_2461_REVNo15: (reversible) (No15) | 1.93992e-07 prot_Q9HAW8 [extracellular] + pmet_HMR_2461_REV [cytosol] -> 9,10-hydroxyoctadec-12(Z)-enoate [cytosol] + UDP-glucuronate [cytosol] | several | - | UGT1A10 | -
HMR_2461_REVNo16: (reversible) (No16) | 1.93992e-07 prot_P35503 [extracellular] + pmet_HMR_2461_REV [cytosol] -> 9,10-hydroxyoctadec-12(Z)-enoate [cytosol] + UDP-glucuronate [cytosol] | several | - | UGT1A3 | -
HMR_2461_REVNo17: (reversible) (No17) | 1.93992e-07 prot_Q9HAW7 [extracellular] + pmet_HMR_2461_REV [cytosol] -> 9,10-hydroxyoctadec-12(Z)-enoate [cytosol] + UDP-glucuronate [cytosol] | several | - | UGT1A7 | -
HMR_2461_REVNo18: (reversible) (No18) | 1.93992e-07 prot_P22310 [extracellular] + pmet_HMR_2461_REV [cytosol] -> 9,10-hydroxyoctadec-12(Z)-enoate [cytosol] + UDP-glucuronate [cytosol] | several | - | UGT1A4 | -
HMR_2463_REVNo1: (reversible) (No1) | 1.93992e-07 prot_P36537 [extracellular] + pmet_HMR_2463_REV [cytosol] -> 10-hydroxy-octadec-(12Z)-enoate-9-beta-D-glucuronide [cytosol] + UDP [cytosol] | several | - | UGT2B10 | -
HMR_2463_REVNo2: (reversible) (No2) | 1.93992e-07 prot_Q6UWM9 [extracellular] + pmet_HMR_2463_REV [cytosol] -> 10-hydroxy-octadec-(12Z)-enoate-9-beta-D-glucuronide [cytosol] + UDP [cytosol] | several | - | UGT2A3 | -
HMR_2463_REVNo3: (reversible) (No3) | 1.93992e-07 prot_Q9BY64 [extracellular] + pmet_HMR_2463_REV [cytosol] -> 10-hydroxy-octadec-(12Z)-enoate-9-beta-D-glucuronide [cytosol] + UDP [cytosol] | several | - | UGT2B28 | -
HMR_2463_REVNo4: (reversible) (No4) | 1.93992e-07 prot_Q6NUS8 [extracellular] + pmet_HMR_2463_REV [cytosol] -> 10-hydroxy-octadec-(12Z)-enoate-9-beta-D-glucuronide [cytosol] + UDP [cytosol] | several | - | UGT3A1 | -
HMR_2463_REVNo5: (reversible) (No5) | 1.93992e-07 prot_P06133 [extracellular] + pmet_HMR_2463_REV [cytosol] -> 10-hydroxy-octadec-(12Z)-enoate-9-beta-D-glucuronide [cytosol] + UDP [cytosol] | several | - | UGT2B4 | -
HMR_2463_REVNo6: (reversible) (No6) | 1.93992e-07 prot_P19224 [extracellular] + pmet_HMR_2463_REV [cytosol] -> 10-hydroxy-octadec-(12Z)-enoate-9-beta-D-glucuronide [cytosol] + UDP [cytosol] | several | - | UGT1A6 | -
HMR_2463_REVNo7: (reversible) (No7) | 1.93992e-07 prot_Q3SY77 [extracellular] + pmet_HMR_2463_REV [cytosol] -> 10-hydroxy-octadec-(12Z)-enoate-9-beta-D-glucuronide [cytosol] + UDP [cytosol] | several | - | UGT3A2 | -
HMR_2463_REVNo8: (reversible) (No8) | 1.93992e-07 prot_P16662 [extracellular] + pmet_HMR_2463_REV [cytosol] -> 10-hydroxy-octadec-(12Z)-enoate-9-beta-D-glucuronide [cytosol] + UDP [cytosol] | several | - | UGT2B7 | -
HMR_2463_REVNo9: (reversible) (No9) | 1.93992e-07 prot_Q9Y4X1 [extracellular] + pmet_HMR_2463_REV [cytosol] -> 10-hydroxy-octadec-(12Z)-enoate-9-beta-D-glucuronide [cytosol] + UDP [cytosol] | several | - | UGT2A1 | -
HMR_2463_REVNo10: (reversible) (No10) | 1.93992e-07 prot_P54855 [extracellular] + pmet_HMR_2463_REV [cytosol] -> 10-hydroxy-octadec-(12Z)-enoate-9-beta-D-glucuronide [cytosol] + UDP [cytosol] | several | - | UGT2B15 | -
HMR_2463_REVNo11: (reversible) (No11) | 1.93992e-07 prot_O75795 [extracellular] + pmet_HMR_2463_REV [cytosol] -> 10-hydroxy-octadec-(12Z)-enoate-9-beta-D-glucuronide [cytosol] + UDP [cytosol] | several | - | UGT2B17 | -
HMR_2463_REVNo12: (reversible) (No12) | 1.93992e-07 prot_O75310 [extracellular] + pmet_HMR_2463_REV [cytosol] -> 10-hydroxy-octadec-(12Z)-enoate-9-beta-D-glucuronide [cytosol] + UDP [cytosol] | several | - | UGT2B11 | -
HMR_2463_REVNo13: (reversible) (No13) | 1.93992e-07 prot_P35504 [extracellular] + pmet_HMR_2463_REV [cytosol] -> 10-hydroxy-octadec-(12Z)-enoate-9-beta-D-glucuronide [cytosol] + UDP [cytosol] | several | - | UGT1A5 | -
HMR_2463_REVNo14: (reversible) (No14) | 1.93992e-07 prot_P22309 [extracellular] + pmet_HMR_2463_REV [cytosol] -> 10-hydroxy-octadec-(12Z)-enoate-9-beta-D-glucuronide [cytosol] + UDP [cytosol] | several | - | UGT1A1 | -
HMR_2463_REVNo15: (reversible) (No15) | 1.93992e-07 prot_Q9HAW8 [extracellular] + pmet_HMR_2463_REV [cytosol] -> 10-hydroxy-octadec-(12Z)-enoate-9-beta-D-glucuronide [cytosol] + UDP [cytosol] | several | - | UGT1A10 | -
HMR_2463_REVNo16: (reversible) (No16) | 1.93992e-07 prot_P35503 [extracellular] + pmet_HMR_2463_REV [cytosol] -> 10-hydroxy-octadec-(12Z)-enoate-9-beta-D-glucuronide [cytosol] + UDP [cytosol] | several | - | UGT1A3 | -
HMR_2463_REVNo17: (reversible) (No17) | 1.93992e-07 prot_Q9HAW7 [extracellular] + pmet_HMR_2463_REV [cytosol] -> 10-hydroxy-octadec-(12Z)-enoate-9-beta-D-glucuronide [cytosol] + UDP [cytosol] | several | - | UGT1A7 | -
HMR_2463_REVNo18: (reversible) (No18) | 1.93992e-07 prot_P22310 [extracellular] + pmet_HMR_2463_REV [cytosol] -> 10-hydroxy-octadec-(12Z)-enoate-9-beta-D-glucuronide [cytosol] + UDP [cytosol] | several | - | UGT1A4 | -
HMR_2465_REVNo1: (reversible) (No1) | 5.55556e-05 prot_P34913 [extracellular] + pmet_HMR_2465_REV [cytosol] -> 12(13)-EpOME [cytosol] + H2O [cytosol] | several | - | EPHX2 | -
HMR_2465_REVNo2: (reversible) (No2) | 0.000207452 prot_P07099 [extracellular] + pmet_HMR_2465_REV [cytosol] -> 12(13)-EpOME [cytosol] + H2O [cytosol] | several | - | EPHX1 | -
HMR_2466_REVNo1: (reversible) (No1) | 5.55556e-05 prot_P34913 [extracellular] + pmet_HMR_2466_REV [endoplasmic reticulum] -> 12(13)-EpOME [endoplasmic reticulum] + H2O [endoplasmic reticulum] | several | - | EPHX2 | -
HMR_2466_REVNo2: (reversible) (No2) | 0.000207452 prot_P07099 [extracellular] + pmet_HMR_2466_REV [endoplasmic reticulum] -> 12(13)-EpOME [endoplasmic reticulum] + H2O [endoplasmic reticulum] | several | - | EPHX1 | -
HMR_2467_REVNo1: (reversible) (No1) | 1.93992e-07 prot_P36537 [extracellular] + pmet_HMR_2467_REV [cytosol] -> 12,13-hydroxyoctadec-9(z)-enoate [cytosol] + UDP-glucuronate [cytosol] | several | - | UGT2B10 | -
HMR_2467_REVNo2: (reversible) (No2) | 1.93992e-07 prot_Q6UWM9 [extracellular] + pmet_HMR_2467_REV [cytosol] -> 12,13-hydroxyoctadec-9(z)-enoate [cytosol] + UDP-glucuronate [cytosol] | several | - | UGT2A3 | -
HMR_2467_REVNo3: (reversible) (No3) | 1.93992e-07 prot_Q9BY64 [extracellular] + pmet_HMR_2467_REV [cytosol] -> 12,13-hydroxyoctadec-9(z)-enoate [cytosol] + UDP-glucuronate [cytosol] | several | - | UGT2B28 | -
HMR_2467_REVNo4: (reversible) (No4) | 1.93992e-07 prot_Q6NUS8 [extracellular] + pmet_HMR_2467_REV [cytosol] -> 12,13-hydroxyoctadec-9(z)-enoate [cytosol] + UDP-glucuronate [cytosol] | several | - | UGT3A1 | -
HMR_2467_REVNo5: (reversible) (No5) | 1.93992e-07 prot_P06133 [extracellular] + pmet_HMR_2467_REV [cytosol] -> 12,13-hydroxyoctadec-9(z)-enoate [cytosol] + UDP-glucuronate [cytosol] | several | - | UGT2B4 | -
HMR_2467_REVNo6: (reversible) (No6) | 1.93992e-07 prot_P19224 [extracellular] + pmet_HMR_2467_REV [cytosol] -> 12,13-hydroxyoctadec-9(z)-enoate [cytosol] + UDP-glucuronate [cytosol] | several | - | UGT1A6 | -
HMR_2467_REVNo7: (reversible) (No7) | 1.93992e-07 prot_Q3SY77 [extracellular] + pmet_HMR_2467_REV [cytosol] -> 12,13-hydroxyoctadec-9(z)-enoate [cytosol] + UDP-glucuronate [cytosol] | several | - | UGT3A2 | -
HMR_2467_REVNo8: (reversible) (No8) | 1.93992e-07 prot_P16662 [extracellular] + pmet_HMR_2467_REV [cytosol] -> 12,13-hydroxyoctadec-9(z)-enoate [cytosol] + UDP-glucuronate [cytosol] | several | - | UGT2B7 | -
HMR_2467_REVNo9: (reversible) (No9) | 1.93992e-07 prot_Q9Y4X1 [extracellular] + pmet_HMR_2467_REV [cytosol] -> 12,13-hydroxyoctadec-9(z)-enoate [cytosol] + UDP-glucuronate [cytosol] | several | - | UGT2A1 | -
HMR_2467_REVNo10: (reversible) (No10) | 1.93992e-07 prot_P54855 [extracellular] + pmet_HMR_2467_REV [cytosol] -> 12,13-hydroxyoctadec-9(z)-enoate [cytosol] + UDP-glucuronate [cytosol] | several | - | UGT2B15 | -
HMR_2467_REVNo11: (reversible) (No11) | 1.93992e-07 prot_O75795 [extracellular] + pmet_HMR_2467_REV [cytosol] -> 12,13-hydroxyoctadec-9(z)-enoate [cytosol] + UDP-glucuronate [cytosol] | several | - | UGT2B17 | -
HMR_2467_REVNo12: (reversible) (No12) | 1.93992e-07 prot_O75310 [extracellular] + pmet_HMR_2467_REV [cytosol] -> 12,13-hydroxyoctadec-9(z)-enoate [cytosol] + UDP-glucuronate [cytosol] | several | - | UGT2B11 | -
HMR_2467_REVNo13: (reversible) (No13) | 1.93992e-07 prot_P35504 [extracellular] + pmet_HMR_2467_REV [cytosol] -> 12,13-hydroxyoctadec-9(z)-enoate [cytosol] + UDP-glucuronate [cytosol] | several | - | UGT1A5 | -
HMR_2467_REVNo14: (reversible) (No14) | 1.93992e-07 prot_P22309 [extracellular] + pmet_HMR_2467_REV [cytosol] -> 12,13-hydroxyoctadec-9(z)-enoate [cytosol] + UDP-glucuronate [cytosol] | several | - | UGT1A1 | -
HMR_2467_REVNo15: (reversible) (No15) | 1.93992e-07 prot_Q9HAW8 [extracellular] + pmet_HMR_2467_REV [cytosol] -> 12,13-hydroxyoctadec-9(z)-enoate [cytosol] + UDP-glucuronate [cytosol] | several | - | UGT1A10 | -
HMR_2467_REVNo16: (reversible) (No16) | 1.93992e-07 prot_P35503 [extracellular] + pmet_HMR_2467_REV [cytosol] -> 12,13-hydroxyoctadec-9(z)-enoate [cytosol] + UDP-glucuronate [cytosol] | several | - | UGT1A3 | -
HMR_2467_REVNo17: (reversible) (No17) | 1.93992e-07 prot_Q9HAW7 [extracellular] + pmet_HMR_2467_REV [cytosol] -> 12,13-hydroxyoctadec-9(z)-enoate [cytosol] + UDP-glucuronate [cytosol] | several | - | UGT1A7 | -
HMR_2467_REVNo18: (reversible) (No18) | 1.93992e-07 prot_P22310 [extracellular] + pmet_HMR_2467_REV [cytosol] -> 12,13-hydroxyoctadec-9(z)-enoate [cytosol] + UDP-glucuronate [cytosol] | several | - | UGT1A4 | -
HMR_2469_REVNo1: (reversible) (No1) | 1.93992e-07 prot_P36537 [extracellular] + pmet_HMR_2469_REV [cytosol] -> 12,13-hydroxyoctadec-9(z)-enoate [cytosol] + UDP-glucuronate [cytosol] | several | - | UGT2B10 | -
HMR_2469_REVNo2: (reversible) (No2) | 1.93992e-07 prot_Q6UWM9 [extracellular] + pmet_HMR_2469_REV [cytosol] -> 12,13-hydroxyoctadec-9(z)-enoate [cytosol] + UDP-glucuronate [cytosol] | several | - | UGT2A3 | -
HMR_2469_REVNo3: (reversible) (No3) | 1.93992e-07 prot_Q9BY64 [extracellular] + pmet_HMR_2469_REV [cytosol] -> 12,13-hydroxyoctadec-9(z)-enoate [cytosol] + UDP-glucuronate [cytosol] | several | - | UGT2B28 | -
HMR_2469_REVNo4: (reversible) (No4) | 1.93992e-07 prot_Q6NUS8 [extracellular] + pmet_HMR_2469_REV [cytosol] -> 12,13-hydroxyoctadec-9(z)-enoate [cytosol] + UDP-glucuronate [cytosol] | several | - | UGT3A1 | -
HMR_2469_REVNo5: (reversible) (No5) | 1.93992e-07 prot_P06133 [extracellular] + pmet_HMR_2469_REV [cytosol] -> 12,13-hydroxyoctadec-9(z)-enoate [cytosol] + UDP-glucuronate [cytosol] | several | - | UGT2B4 | -
HMR_2469_REVNo6: (reversible) (No6) | 1.93992e-07 prot_P19224 [extracellular] + pmet_HMR_2469_REV [cytosol] -> 12,13-hydroxyoctadec-9(z)-enoate [cytosol] + UDP-glucuronate [cytosol] | several | - | UGT1A6 | -
HMR_2469_REVNo7: (reversible) (No7) | 1.93992e-07 prot_Q3SY77 [extracellular] + pmet_HMR_2469_REV [cytosol] -> 12,13-hydroxyoctadec-9(z)-enoate [cytosol] + UDP-glucuronate [cytosol] | several | - | UGT3A2 | -
HMR_2469_REVNo8: (reversible) (No8) | 1.93992e-07 prot_P16662 [extracellular] + pmet_HMR_2469_REV [cytosol] -> 12,13-hydroxyoctadec-9(z)-enoate [cytosol] + UDP-glucuronate [cytosol] | several | - | UGT2B7 | -
HMR_2469_REVNo9: (reversible) (No9) | 1.93992e-07 prot_Q9Y4X1 [extracellular] + pmet_HMR_2469_REV [cytosol] -> 12,13-hydroxyoctadec-9(z)-enoate [cytosol] + UDP-glucuronate [cytosol] | several | - | UGT2A1 | -
HMR_2469_REVNo10: (reversible) (No10) | 1.93992e-07 prot_P54855 [extracellular] + pmet_HMR_2469_REV [cytosol] -> 12,13-hydroxyoctadec-9(z)-enoate [cytosol] + UDP-glucuronate [cytosol] | several | - | UGT2B15 | -
HMR_2469_REVNo11: (reversible) (No11) | 1.93992e-07 prot_O75795 [extracellular] + pmet_HMR_2469_REV [cytosol] -> 12,13-hydroxyoctadec-9(z)-enoate [cytosol] + UDP-glucuronate [cytosol] | several | - | UGT2B17 | -
HMR_2469_REVNo12: (reversible) (No12) | 1.93992e-07 prot_O75310 [extracellular] + pmet_HMR_2469_REV [cytosol] -> 12,13-hydroxyoctadec-9(z)-enoate [cytosol] + UDP-glucuronate [cytosol] | several | - | UGT2B11 | -
HMR_2469_REVNo13: (reversible) (No13) | 1.93992e-07 prot_P35504 [extracellular] + pmet_HMR_2469_REV [cytosol] -> 12,13-hydroxyoctadec-9(z)-enoate [cytosol] + UDP-glucuronate [cytosol] | several | - | UGT1A5 | -
HMR_2469_REVNo14: (reversible) (No14) | 1.93992e-07 prot_P22309 [extracellular] + pmet_HMR_2469_REV [cytosol] -> 12,13-hydroxyoctadec-9(z)-enoate [cytosol] + UDP-glucuronate [cytosol] | several | - | UGT1A1 | -
HMR_2469_REVNo15: (reversible) (No15) | 1.93992e-07 prot_Q9HAW8 [extracellular] + pmet_HMR_2469_REV [cytosol] -> 12,13-hydroxyoctadec-9(z)-enoate [cytosol] + UDP-glucuronate [cytosol] | several | - | UGT1A10 | -
HMR_2469_REVNo16: (reversible) (No16) | 1.93992e-07 prot_P35503 [extracellular] + pmet_HMR_2469_REV [cytosol] -> 12,13-hydroxyoctadec-9(z)-enoate [cytosol] + UDP-glucuronate [cytosol] | several | - | UGT1A3 | -
HMR_2469_REVNo17: (reversible) (No17) | 1.93992e-07 prot_Q9HAW7 [extracellular] + pmet_HMR_2469_REV [cytosol] -> 12,13-hydroxyoctadec-9(z)-enoate [cytosol] + UDP-glucuronate [cytosol] | several | - | UGT1A7 | -
HMR_2469_REVNo18: (reversible) (No18) | 1.93992e-07 prot_P22310 [extracellular] + pmet_HMR_2469_REV [cytosol] -> 12,13-hydroxyoctadec-9(z)-enoate [cytosol] + UDP-glucuronate [cytosol] | several | - | UGT1A4 | -
HMR_2546_REVNo1: (reversible) (No1) | 1.55183e-06 prot_Q9BTZ2 [extracellular] + pmet_HMR_2546_REV [cytosol] -> 5(S)-HEPE [cytosol] + NADP+ [cytosol] | several | - | DHRS4 | -
HMR_2546_REVNo2: (reversible) (No2) | 1.55183e-06 prot_P16152 [extracellular] + pmet_HMR_2546_REV [cytosol] -> 5(S)-HEPE [cytosol] + NADP+ [cytosol] | several | - | CBR1 | -
HMR_2546_REVNo3: (reversible) (No3) | 1.55183e-06 prot_O75828 [extracellular] + pmet_HMR_2546_REV [cytosol] -> 5(S)-HEPE [cytosol] + NADP+ [cytosol] | several | - | CBR3 | -
HMR_2548_REVNo1: (reversible) (No1) | 1.55183e-06 prot_Q9BTZ2 [extracellular] + pmet_HMR_2548_REV [peroxisome] -> 5(S)-HEPE [peroxisome] + NADP+ [peroxisome] | several | - | DHRS4 | -
HMR_2548_REVNo2: (reversible) (No2) | 1.55183e-06 prot_P16152 [extracellular] + pmet_HMR_2548_REV [peroxisome] -> 5(S)-HEPE [peroxisome] + NADP+ [peroxisome] | several | - | CBR1 | -
HMR_2548_REVNo3: (reversible) (No3) | 1.55183e-06 prot_O75828 [extracellular] + pmet_HMR_2548_REV [peroxisome] -> 5(S)-HEPE [peroxisome] + NADP+ [peroxisome] | several | - | CBR3 | -
HMR_2556_REVNo1: (reversible) (No1) | 2.41546e-07 prot_P36269 [extracellular] + pmet_HMR_2556_REV [cytosol] -> H2O [cytosol] + leukotriene C5 [cytosol] | several | - | GGT5 | -
HMR_2556_REVNo2: (reversible) (No2) | 2.41546e-07 prot_P19440 [extracellular] + pmet_HMR_2556_REV [cytosol] -> H2O [cytosol] + leukotriene C5 [cytosol] | several | - | GGT1 | -
HMR_2556_REVNo3: (reversible) (No3) | 2.41546e-07 prot_Q14390 [extracellular] + pmet_HMR_2556_REV [cytosol] -> H2O [cytosol] + leukotriene C5 [cytosol] | several | - | GGTLC2 | -
HMR_2556_REVNo4: (reversible) (No4) | 2.41546e-07 prot_Q9UJ14 [extracellular] + pmet_HMR_2556_REV [cytosol] -> H2O [cytosol] + leukotriene C5 [cytosol] | several | - | GGT7 | -
HMR_2556_REVNo5: (reversible) (No5) | 2.41546e-07 prot_P36268 [extracellular] + pmet_HMR_2556_REV [cytosol] -> H2O [cytosol] + leukotriene C5 [cytosol] | several | - | ENSG00000133475 | -
HMR_2556_REVNo6: (reversible) (No6) | 2.41546e-07 prot_Q6P531 [extracellular] + pmet_HMR_2556_REV [cytosol] -> H2O [cytosol] + leukotriene C5 [cytosol] | several | - | GGT6 | -
HMR_2583_REVNo1: (reversible) (No1) | 3.7037e-06 prot_Q15185 [extracellular] + pmet_HMR_2583_REV [cytosol] -> PGH3 [cytosol] | several | - | PTGES3 | -
HMR_2583_REVNo2: (reversible) (No2) | 3.7037e-06 prot_Q9H7Z7 [extracellular] + pmet_HMR_2583_REV [cytosol] -> PGH3 [cytosol] | several | - | PTGES2 | -
HMR_2583_REVNo3: (reversible) (No3) | 3.7037e-06 prot_O14684 [extracellular] + pmet_HMR_2583_REV [cytosol] -> PGH3 [cytosol] | several | - | PTGES | -
HMR_2584_REVNo1: (reversible) (No1) | 3.7037e-06 prot_Q15185 [extracellular] + pmet_HMR_2584_REV [nucleus] -> PGH3 [nucleus] | several | - | PTGES3 | -
HMR_2584_REVNo2: (reversible) (No2) | 3.7037e-06 prot_Q9H7Z7 [extracellular] + pmet_HMR_2584_REV [nucleus] -> PGH3 [nucleus] | several | - | PTGES2 | -
HMR_2584_REVNo3: (reversible) (No3) | 3.7037e-06 prot_O14684 [extracellular] + pmet_HMR_2584_REV [nucleus] -> PGH3 [nucleus] | several | - | PTGES | -
HMR_3454_REVNo1: (reversible) (No1) | 5.44662e-07 prot_Q99714 [extracellular] + pmet_HMR_3454_REV [mitochondria] -> 3(S)-hydroxy-(6Z,9Z,12Z)-octadecatrienoyl-CoA [mitochondria] + NAD+ [mitochondria] | several | - | HSD17B10 | -
HMR_3454_REVNo2: (reversible) (No2) | 2.38368e-06 prot_P40939 [extracellular] + pmet_HMR_3454_REV [mitochondria] -> 3(S)-hydroxy-(6Z,9Z,12Z)-octadecatrienoyl-CoA [mitochondria] + NAD+ [mitochondria] | several | - | HADHA | -
HMR_3454_REVNo3: (reversible) (No3) | 5.44662e-07 prot_Q16836 [extracellular] + pmet_HMR_3454_REV [mitochondria] -> 3(S)-hydroxy-(6Z,9Z,12Z)-octadecatrienoyl-CoA [mitochondria] + NAD+ [mitochondria] | several | - | HADH | -
HMR_3455_REVNo1: (reversible) (No1) | 2.38368e-06 prot_P40939 [extracellular] + pmet_HMR_3455_REV [mitochondria] -> (4Z,7Z,10Z)-hexadecatrienoyl-CoA [mitochondria] + acetyl-CoA [mitochondria] | several | - | HADHA | -
HMR_3455_REVNo2: (reversible) (No2) | 1.87688e-05 prot_P55084 [extracellular] + pmet_HMR_3455_REV [mitochondria] -> (4Z,7Z,10Z)-hexadecatrienoyl-CoA [mitochondria] + acetyl-CoA [mitochondria] | several | - | HADHB | -
HMR_3455_REVNo3: (reversible) (No3) | 1.87688e-05 prot_P42765 [extracellular] + pmet_HMR_3455_REV [mitochondria] -> (4Z,7Z,10Z)-hexadecatrienoyl-CoA [mitochondria] + acetyl-CoA [mitochondria] | several | - | ACAA2 | -
HMR_3457_REVNo1: (reversible) (No1) | 6.40937e-05 prot_Q16698 [extracellular] + pmet_HMR_3457_REV [mitochondria] -> (2E,4Z,7Z,10Z)-hexadecatetraenoyl-CoA [mitochondria] + H+ [mitochondria] + NADPH [mitochondria] | several | - | DECR1 | -
HMR_3457_REVNo2: (reversible) (No2) | 6.40937e-05 prot_Q9NUI1 [extracellular] + pmet_HMR_3457_REV [mitochondria] -> (2E,4Z,7Z,10Z)-hexadecatetraenoyl-CoA [mitochondria] + H+ [mitochondria] + NADPH [mitochondria] | several | - | DECR2 | -
HMR_3468_REVNo1: (reversible) (No1) | 5.44662e-07 prot_Q08426 [extracellular] + pmet_HMR_3468_REV [peroxisome] -> 3(S)-hydroxy-(6Z,9Z,12Z)-octadecatrienoyl-CoA [peroxisome] + NAD+ [peroxisome] | several | - | EHHADH | -
HMR_3468_REVNo2: (reversible) (No2) | 1.41723e-06 prot_P51659 [extracellular] + pmet_HMR_3468_REV [peroxisome] -> 3(S)-hydroxy-(6Z,9Z,12Z)-octadecatrienoyl-CoA [peroxisome] + NAD+ [peroxisome] | several | - | HSD17B4 | -
HMR_3469_REVNo1: (reversible) (No1) | 1.87688e-05 prot_P09110 [extracellular] + pmet_HMR_3469_REV [peroxisome] -> (4Z,7Z,10Z)-hexadecatrienoyl-CoA [peroxisome] + acetyl-CoA [peroxisome] | several | - | ACAA1 | -
HMR_3469_REVNo2: (reversible) (No2) | 1.87688e-05 prot_Q9ULV0 [extracellular] + pmet_HMR_3469_REV [peroxisome] -> (4Z,7Z,10Z)-hexadecatrienoyl-CoA [peroxisome] + acetyl-CoA [peroxisome] | several | - | MYO5B | -
HMR_3471_REVNo1: (reversible) (No1) | 6.40937e-05 prot_Q16698 [extracellular] + pmet_HMR_3471_REV [peroxisome] -> (2E,4Z,7Z,10Z)-hexadecatetraenoyl-CoA [peroxisome] + H+ [peroxisome] + NADPH [peroxisome] | several | - | DECR1 | -
HMR_3471_REVNo2: (reversible) (No2) | 6.40937e-05 prot_Q9NUI1 [extracellular] + pmet_HMR_3471_REV [peroxisome] -> (2E,4Z,7Z,10Z)-hexadecatetraenoyl-CoA [peroxisome] + H+ [peroxisome] + NADPH [peroxisome] | several | - | DECR2 | -
HMR_0973_REVNo1: (reversible) (No1) | 1.55183e-06 prot_Q9BTZ2 [extracellular] + pmet_HMR_0973_REV [cytosol] -> 5(S)-HETE [cytosol] + NADP+ [cytosol] | several | - | DHRS4 | -
HMR_0973_REVNo2: (reversible) (No2) | 1.55183e-06 prot_P16152 [extracellular] + pmet_HMR_0973_REV [cytosol] -> 5(S)-HETE [cytosol] + NADP+ [cytosol] | several | - | CBR1 | -
HMR_0973_REVNo3: (reversible) (No3) | 1.55183e-06 prot_O75828 [extracellular] + pmet_HMR_0973_REV [cytosol] -> 5(S)-HETE [cytosol] + NADP+ [cytosol] | several | - | CBR3 | -
HMR_0980_REVNo1: (reversible) (No1) | 1.55183e-06 prot_Q9BTZ2 [extracellular] + pmet_HMR_0980_REV [cytosol] -> 5,12-DiHETE [cytosol] + NADP+ [cytosol] | several | - | DHRS4 | -
HMR_0980_REVNo2: (reversible) (No2) | 1.55183e-06 prot_P16152 [extracellular] + pmet_HMR_0980_REV [cytosol] -> 5,12-DiHETE [cytosol] + NADP+ [cytosol] | several | - | CBR1 | -
HMR_0980_REVNo3: (reversible) (No3) | 1.55183e-06 prot_O75828 [extracellular] + pmet_HMR_0980_REV [cytosol] -> 5,12-DiHETE [cytosol] + NADP+ [cytosol] | several | - | CBR3 | -
HMR_0991_REVNo1: (reversible) (No1) | 2.26943e-06 prot_Q9HB55 [extracellular] + pmet_HMR_0991_REV [cytosol] -> 15(S)-HPETE [cytosol] | several | - | CYP3A43 | -
HMR_0991_REVNo2: (reversible) (No2) | 2.26943e-06 prot_P10635 [extracellular] + pmet_HMR_0991_REV [cytosol] -> 15(S)-HPETE [cytosol] | several | - | CYP2D6 | -
HMR_0991_REVNo3: (reversible) (No3) | 2.26943e-06 prot_P20815 [extracellular] + pmet_HMR_0991_REV [cytosol] -> 15(S)-HPETE [cytosol] | several | - | CYP3A5 | -
HMR_0991_REVNo4: (reversible) (No4) | 2.26943e-06 prot_P33260 [extracellular] + pmet_HMR_0991_REV [cytosol] -> 15(S)-HPETE [cytosol] | several | - | CYP2C18 | -
HMR_0991_REVNo5: (reversible) (No5) | 6.56685e-06 prot_P05181 [extracellular] + pmet_HMR_0991_REV [cytosol] -> 15(S)-HPETE [cytosol] | several | - | CYP2E1 | -
HMR_0991_REVNo6: (reversible) (No6) | 2.26943e-06 prot_P51589 [extracellular] + pmet_HMR_0991_REV [cytosol] -> 15(S)-HPETE [cytosol] | several | - | CYP2J2 | -
HMR_0991_REVNo7: (reversible) (No7) | 5.31632e-06 prot_P11511 [extracellular] + pmet_HMR_0991_REV [cytosol] -> 15(S)-HPETE [cytosol] | several | - | CYP19A1 | -
HMR_0991_REVNo8: (reversible) (No8) | 2.26943e-06 prot_Q16678 [extracellular] + pmet_HMR_0991_REV [cytosol] -> 15(S)-HPETE [cytosol] | several | - | CYP1B1 | -
HMR_0991_REVNo9: (reversible) (No9) | 6.56685e-06 prot_P11712 [extracellular] + pmet_HMR_0991_REV [cytosol] -> 15(S)-HPETE [cytosol] | several | - | CYP2C9 | -
HMR_0991_REVNo10: (reversible) (No10) | 2.26943e-06 prot_P10632 [extracellular] + pmet_HMR_0991_REV [cytosol] -> 15(S)-HPETE [cytosol] | several | - | CYP2C8 | -
HMR_0991_REVNo11: (reversible) (No11) | 2.26943e-06 prot_P04798 [extracellular] + pmet_HMR_0991_REV [cytosol] -> 15(S)-HPETE [cytosol] | several | - | CYP1A1 | -
HMR_0991_REVNo12: (reversible) (No12) | 2.26943e-06 prot_P05177 [extracellular] + pmet_HMR_0991_REV [cytosol] -> 15(S)-HPETE [cytosol] | several | - | CYP1A2 | -
HMR_0991_REVNo13: (reversible) (No13) | 2.26943e-06 prot_P13584 [extracellular] + pmet_HMR_0991_REV [cytosol] -> 15(S)-HPETE [cytosol] | several | - | CYP4B1 | -
HMR_0991_REVNo14: (reversible) (No14) | 2.26943e-06 prot_Q7Z449 [extracellular] + pmet_HMR_0991_REV [cytosol] -> 15(S)-HPETE [cytosol] | several | - | CYP2U1 | -
HMR_0991_REVNo15: (reversible) (No15) | 6.56685e-06 prot_P08684 [extracellular] + pmet_HMR_0991_REV [cytosol] -> 15(S)-HPETE [cytosol] | several | - | CYP3A4 | -
HMR_0991_REVNo16: (reversible) (No16) | 2.26943e-06 prot_P24462 [extracellular] + pmet_HMR_0991_REV [cytosol] -> 15(S)-HPETE [cytosol] | several | - | CYP3A7 | -
HMR_0991_REVNo17: (reversible) (No17) | 2.26943e-06 prot_Q96SQ9 [extracellular] + pmet_HMR_0991_REV [cytosol] -> 15(S)-HPETE [cytosol] | several | - | CYP2S1 | -
HMR_0991_REVNo18: (reversible) (No18) | 6.56685e-06 prot_Q9HBI6 [extracellular] + pmet_HMR_0991_REV [cytosol] -> 15(S)-HPETE [cytosol] | several | - | CYP4F11 | -
HMR_0991_REVNo19: (reversible) (No19) | 2.26943e-06 prot_Q86W10 [extracellular] + pmet_HMR_0991_REV [cytosol] -> 15(S)-HPETE [cytosol] | several | - | CYP4Z1 | -
HMR_0991_REVNo20: (reversible) (No20) | 2.26943e-06 prot_Q9HCS2 [extracellular] + pmet_HMR_0991_REV [cytosol] -> 15(S)-HPETE [cytosol] | several | - | CYP4F12 | -
HMR_0991_REVNo21: (reversible) (No21) | 2.26943e-06 prot_Q8N118 [extracellular] + pmet_HMR_0991_REV [cytosol] -> 15(S)-HPETE [cytosol] | several | - | CYP4X1 | -
HMR_0991_REVNo22: (reversible) (No22) | 2.26943e-06 prot_P98187 [extracellular] + pmet_HMR_0991_REV [cytosol] -> 15(S)-HPETE [cytosol] | several | - | CYP4F8 | -
HMR_0991_REVNo23: (reversible) (No23) | 6.56685e-06 prot_P20813 [extracellular] + pmet_HMR_0991_REV [cytosol] -> 15(S)-HPETE [cytosol] | several | - | CYP2B6 | -
HMR_0991_REVNo24: (reversible) (No24) | 2.26943e-06 prot_P24903 [extracellular] + pmet_HMR_0991_REV [cytosol] -> 15(S)-HPETE [cytosol] | several | - | CYP2F1 | -
HMR_0991_REVNo25: (reversible) (No25) | 2.26943e-06 prot_Q16696 [extracellular] + pmet_HMR_0991_REV [cytosol] -> 15(S)-HPETE [cytosol] | several | - | CYP2A13 | -
HMR_0991_REVNo26: (reversible) (No26) | 2.26943e-06 prot_P20853 [extracellular] + pmet_HMR_0991_REV [cytosol] -> 15(S)-HPETE [cytosol] | several | - | CYP2A7 | -
HMR_0991_REVNo27: (reversible) (No27) | 6.56685e-06 prot_P11509 [extracellular] + pmet_HMR_0991_REV [cytosol] -> 15(S)-HPETE [cytosol] | several | - | CYP2A6 | -